One subsystem of ecoli_k12_genome (kshitijtandon/fisabio-gapseq-workshop), a genome-scale metabolic model of an organism or community that the file does not name: 7 reactions and 7 genes.

reaction | equation | compartment | EC | gene rule | PMID
chorismate pyruvate-lyase (amino-accepting; anthranilate-forming) | NH3 + Chorismate => H2O + H+ + Pyruvate + Anthranilate | cytosol | 4.1.3.27 | (NP_415780.1 or NP_416326.1) and NP_417819.1 | -
N-(5-Phospho-D-ribosyl)anthranilate:pyrophosphate phosphoribosyl-transferase | PRPP + Anthranilate => PPi + H+ + N-5-phosphoribosyl-anthranilate | cytosol | 2.4.2.18 | NP_415779.1 | -
N-(5-Phospho-beta-D-ribosyl)anthranilate ketol-isomerase | N-5-phosphoribosyl-anthranilate <=> 1-(2-carboxyphenylamino)-1-deoxyribulose 5-phosphate | cytosol | 5.3.1.24 | NP_415778.3 | -
1-(2-Carboxyphenylamino)-1-deoxy-D-ribulose-5-phosphate carboxy-lyase(cyclizing) | H+ + 1-(2-carboxyphenylamino)-1-deoxyribulose 5-phosphate => H2O + CO2 + Indoleglycerol phosphate | cytosol | 4.1.1.48 | NP_415778.3 | -
(1S,2R)-1-C-(indol-3-yl)glycerol 3-phosphate D-glyceraldehyde-3-phosphate-lyase | Indoleglycerol phosphate <=> indol + Glyceraldehyde3-phosphate | cytosol | 4.2.1.20 | NP_415776.1 and NP_415777.1 | -
L-serine hydro-lyase (adding indole; L-tryptophan-forming) | L-Serine + indol => H2O + L-Tryptophan | cytosol | 4.2.1.122 | NP_415776.1 and NP_415777.1 | -
Chorismate pyruvate-lyase (amino-accepting) | L-Glutamine + Chorismate => H+ + Pyruvate + L-Glutamate + Anthranilate | cytosol | 4.1.3.27 | (NP_415780.1 or NP_416326.1) and NP_417819.1 | -

Genes: NP_415776.1, NP_415777.1, NP_415780.1, NP_416326.1, NP_417819.1, NP_415779.1, NP_415778.3

Subsystem: L-tryptophan biosynthesis